AGORA2 Escherichia coli H120: Nitrogen metabolism
Organism: Escherichia coli H120
7 reactions and 6 genes.

reaction | equation | compartment | EC | gene rule | PMID
CBMTHL: carbamate hydro-lyase | Cyanate + H2O -> Carbamate | cytosol | 4.2.1.104 | EREG_RS08775 or WP_000616241.1 | -
CBMTHL2: carbamate hydro-lyase | Carbamate + 2 H+ <-> CO2 + Ammonium | cytosol | 4.2.1.104 | EREG_RS08775 or WP_000616241.1 | -
CYNTCNL: Cyanate C-N-lyase | Cyanate + H+ + Bicarbonate <-> Carbamate + CO2 | cytosol | - | WP_000616241.1 or EREG_RS08775 | -
HAMNOR: NADH:hydroxylamine oxidoreductase | H2O + NAD+ + Ammonium <-> 2 H+ + Hydroxylamine + NADH | cytosol | - | EREG_RS16920 or WP_000458817.1 | -
NODOx: nitric oxide dioxygenase | NADH + 2 Nitric oxide + 2 O2 -> H+ + NAD+ + 2 Nitrate | cytosol | 1.14.12.17 | 656383.3.3917_88.peg | -
NODOy: nitric oxide dioxygenase | NADPH + 2 Nitric oxide + 2 O2 -> H+ + NADP+ + 2 Nitrate | cytosol | 1.14.12.17 | 656383.3.3917_88.peg | -
UGLYCH: Ureidoglycolate hydrolase | H2O + 2 H+ + (-)-Ureidoglycolate -> CO2 + glyoxylate + 2 Ammonium | cytosol | 3.5.3.19 | EREG_RS08000 | -

Genes: EREG_RS08775, WP_000616241.1, EREG_RS16920, WP_000458817.1, 656383.3.3917_88.peg, EREG_RS08000